One subsystem of AGORA2 Bacteroidetes oral taxon 274 str F0058, a genome-scale metabolic model of Bacteroidetes oral taxon 274 str F0058, version 2.01: 4 reactions and 5 genes.

1. ATP phosphoribosyltransferase, EC 2.4.2.17
   ATP + 5-Phospho-alpha-D-ribose 1-diphosphate → Diphosphate + 1-(5-Phosphoribosyl)-ATP  (cytosol)
   Genes: HMPREF0156_RS03995

2. Histidase, EC 4.3.1.3
   L-histidine → Ammonium + Urocanate  (cytosol)
   Genes: HMPREF0156_RS00490 or HMPREF0156_RS03260

3. Urocanase, EC 4.2.1.49
   H2O + Urocanate → 4-Imidazolone-5-propanoate  (cytosol)
   Genes: HMPREF0156_RS00650

4. Imidazolonepropionase, EC 3.5.2.7
   4-Imidazolone-5-propanoate + H2O → N-Formimidoyl-L-glutamate + H+  (cytosol)
   Genes: HMPREF0156_RS07470

Genes: HMPREF0156_RS03995, HMPREF0156_RS00490, HMPREF0156_RS03260, HMPREF0156_RS07470, HMPREF0156_RS00650

Subsystem: Histidine metabolism